One subsystem of KBase model GCF_000210915.2, a genome-scale metabolic model of Halobacteriovorax marinus SJ: 10 reactions.
The model file names no subsystems; reactions are grouped by the subsystem or pathway that their identifiers have in BiGG, VMH, KEGG or MetaCyc, so a group may be only a fragment of its pathway.

1. LPS heptose kinase I (LPS core synthesis)
   ATP + heptosyl-heptosyl-kdo2-lipidA -> ADP + 4 H+ + phospho-heptosyl-heptosyl-kdo2-lipidA  (cytosol)

2. heptosyltransferase III (LPS core synthesis)
   ADP-L-glycero-D-manno-heptose + phospho-heptosyl-heptosyl-kdo2-lipidA -> ADP + heptosyl-phospho-heptosyl-heptosyl-kdo2-lipidA  (cytosol)

3. LPS heptose kinase II (LPS core synthesis)
   ATP + heptosyl-phospho-heptosyl-heptosyl-kdo2-lipidA -> ADP + H+ + phospho-heptosyl-phospho-heptosyl-heptosyl-kdo2-lipidA  (cytosol)

4. 3-deoxy-D-manno-octulosonic acid transferase III (LPS core biosynthesis)
   CMP-KDO + phospho-heptosyl-phospho-heptosyl-heptosyl-kdo2-lipidA -> CMP + H+ + kdo-phospho-heptosyl-phospho-heptosyl-heptosyl-kdo2-lipidA  (cytosol)

5. rhamnosyltransferase I (LPS core biosynthesis)
   4 H+ + dTDP-rhamnose + kdo-phospho-heptosyl-phospho-heptosyl-heptosyl-kdo2-lipidA -> dTDP + inner core oligosaccharide lipid A  (cytosol)

6. glucosyltransferase I (LPS core synthesis)
   UDP-glucose + inner core oligosaccharide lipid A -> UDP + 4 H+ + glucosyl-inner core oligosaccharide lipid A  (cytosol)

7. galactosyltransferase I (LPS core synthesis)
   UDP-glucose + glucosyl-inner core oligosaccharide lipid A -> UDP + galactosyl-glucosyl-inner core oligosaccharide lipid A  (cytosol)

8. glucosyltransferase II (LPS core synthesis)
   UDP-glucose + galactosyl-glucosyl-inner core oligosaccharide lipid A -> UDP + glucosyl-galactosyl-glucosyl-inner core oligosaccharide lipid A  (cytosol)

9. glucosyltransferase III (LPS core synthesis)
   UDP-glucose + glucosyl-galactosyl-glucosyl-inner core oligosaccharide lipid A -> UDP + glucosyl-glucosyl-galactosyl-glucosyl-inner core oligosaccharide lipid A  (cytosol)

10. heptosyltransferase IV (LPS core synthesis)
   ADP-L-glycero-D-manno-heptose + glucosyl-glucosyl-galactosyl-glucosyl-inner core oligosaccharide lipid A -> ADP + core oligosaccharide lipid A  (cytosol)

Subsystem: Lipopolysaccharide Biosynthesis / Recycling